One subsystem of gapfilled_cpd15533_c0 (C-CoMP-STC/GEM-mit1002), a genome-scale metabolic model of an organism or community that the file does not name: 12 reactions and 12 genes.
The model file names no subsystems; reactions are grouped by the subsystem or pathway that their identifiers have in BiGG, VMH, KEGG or MetaCyc, so a group may be only a fragment of its pathway.

1. (S)-malate:NAD+ oxidoreductase, EC 1.1.1.299, 1.1.1.37
   NAD + L-Malate <=> NADH + Oxaloacetate + H+  (cytosol)
   Genes: 3380

2. acetyl-CoA:oxaloacetate C-acetyltransferase (thioester-hydrolysing), EC 2.3.3.1, 2.3.3.16, 2.3.3.3
   H2O + Acetyl-CoA + Oxaloacetate => CoA + H+ + Citrate  (cytosol)
   Genes: 1864

3. citrate hydro-lyase (cis-aconitate-forming), EC 4.2.1.3, 4.2.1.4
   Citrate <=> H2O + cis-Aconitate  (cytosol)
   Genes: 747 or 754 or 362

4. isocitrate hydro-lyase (cis-aconitate-forming), EC 4.2.1.3
   Isocitrate <=> H2O + cis-Aconitate  (cytosol)
   Genes: 747 or 754 or 362

5. Succinate:CoA ligase (ADP-forming), EC 6.2.1.5
   ATP + CoA + Succinate => ADP + Phosphate + Succinyl-CoA  (cytosol)
   Genes: 1872 and 1871

6. succinyl-CoA:enzyme N6-(dihydrolipoyl)lysine S-succinyltransferase, EC 2.3.1.61
   Succinyl-CoA + Dihydrolipoamide <=> CoA + S-Succinyldihydrolipoamide  (cytosol)
   Genes: 1870

7. 3-Carboxy-1-hydroxypropyl-ThPP:lipoamde, EC 1.2.4.2
   Lipoamide + 3-Carboxy-1-hydroxypropyl-ThPP <=> TPP + S-Succinyldihydrolipoamide  (cytosol)
   Genes: 1869

8. 2-Oxoglutarate:Thiamin diphosphate 2-oxidoreductase(decarboxylating, EC 1.2.4.2
   2-Oxoglutarate + TPP + H+ => CO2 + 3-Carboxy-1-hydroxypropyl-ThPP  (cytosol)
   Genes: 1869

9. (S)-malate hydro-lyase (fumarate-forming), EC 4.2.1.2
   L-Malate <=> H2O + Fumarate  (cytosol)
   Genes: 1930 or 3061

10. Isocitrate:NADP+ oxidoreductase (decarboxylating), EC 1.1.1.42
   NADP + Isocitrate <=> NADPH + H+ + Oxalosuccinate  (cytosol)
   Genes: 1754

11. oxalosuccinate carboxy-lyase (2-oxoglutarate-forming), EC 1.1.1.42, 4.1.1.-
   H+ + Oxalosuccinate => CO2 + 2-Oxoglutarate  (cytosol)
   Genes: 1754

12. Isocitrate:NAD+ oxidoreductase (decarboxylating), EC 1.1.1.286, 1.1.1.41
   NAD + Isocitrate => NADH + CO2 + 2-Oxoglutarate  (cytosol)

Genes: 1754, 1869, 1870, 3380, 1872, 1871, 1930, 3061, 747, 754, 362, 1864

Subsystem: Citrate cycle (TCA cycle)